filtered-Reactions.tbl (DriesClose/Validation-PaRMMoSaHN): L-tryptophan degradation V (side chain pathway)
Organism: an organism or community that the file does not name
17 reactions and 5 genes.

1. Ethanol:NAD+ oxidoreductase (rxn00543_c0), EC 1.1.1.1
   NAD + Ethanol <=> H+ + NADH + Acetaldehyde  (cytosol)
   Genes: MAHDIM_12250
   KEGG R00754; MetaNetX MNXR95725

2. Glycerol:NAD+ oxidoreductase (rxn00763_c0), EC 1.1.1.1
   NAD + Glycerol <=> H+ + NADH + D-Glyceraldehyde  (cytosol)
   Genes: MAHDIM_01965 or MAHDIM_02315 or MAHDIM_07010 or MAHDIM_10890 or MAHDIM_12250
   KEGG R01036; MetaNetX MNXR95709

3. Retinol:NAD+ oxidoreductase (rxn01530_c0), EC 1.1.1.1
   NAD + Retinol <=> H+ + NADH + Retinal  (cytosol)
   Genes: MAHDIM_12250
   KEGG R02124; MetaNetX MNXR103439

4. Propane-1,3-diol:NAD+ 1-oxidoreductase (rxn01710_c0), EC 1.1.1.1
   H+ + NADH + Propanal <=> NAD + Optal  (cytosol)
   Genes: MAHDIM_12250
   KEGG R02377; MetaNetX MNXR95727

5. Phenylethylalcohol:NAD+ oxidoreductase (rxn01902_c0), EC 1.1.1.1
   NAD + 2-phenylethanol <=> H+ + NADH + alpha-Tolualdehyde  (cytosol)
   Genes: MAHDIM_12250
   KEGG R02611; MetaNetX MNXR95722

6. 4-Hydroxyphenylethanol:NAD+ oxidoreductase (rxn02996_c0), EC 1.1.1.1
   NAD + Tyrosol <=> H+ + NADH + 4-Hydroxyphenylacetaldehyde  (cytosol)
   Genes: MAHDIM_12250
   KEGG R04304; MetaNetX MNXR108795

7. rxn03282 (rxn03282_c0), EC 1.1.1.1
   NAD + 5beta-Cholestane-3alpha,7alpha,26-triol <=> H+ + NADH + 3alpha,7alpha-Dihydroxy-5beta-cholestan-26-al  (cytosol)
   Genes: MAHDIM_12250
   KEGG R04805; MetaNetX MNXR109129

8. 3,4-Dihydroxyphenylethyleneglycol:NAD+ oxidoreductase (rxn03333_c0), EC 1.1.1.1
   NAD + 3,4-Dihydroxyphenylethyleneglycol <=> H+ + NADH + 3,4-Dihydroxymandelaldehyde  (cytosol)
   Genes: MAHDIM_12250
   KEGG R04880; MetaNetX MNXR94833

9. 3-Methylbutanol:NAD(P) oxidoreductase (rxn03955_c0), EC 1.1.1.1
   NAD + Isoamyl alcohol <=> H+ + NADH + 3-Methylbutanal  (cytosol)
   Genes: MAHDIM_12250
   MetaNetX MNXR95720

10. 1-hydroxymethylnaphthalene:NAD+ oxidoreductase (rxn04726_c0), EC 1.1.1.1
   NAD + 1-Naphthalenemethanol <=> H+ + NADH + 1-Naphthaldehyde  (cytosol)
   Genes: MAHDIM_12250
   KEGG R06917; MetaNetX MNXR110642

11. (2-naphthyl)methanol:NAD+ oxidoreductase (rxn04736_c0), EC 1.1.1.1
   NAD + (2-Naphthyl)methanol <=> H+ + NADH + 2-Naphthaldehyde  (cytosol)
   Genes: MAHDIM_12250
   KEGG R06927; MetaNetX MNXR110652

12. Trichloroethanol:NAD+ oxidoreductase (rxn04908_c0), EC 1.1.1.1
   H+ + NADH + Chloral hydrate => H2O + NAD + Trichloroethanol  (cytosol)
   Genes: MAHDIM_12250
   KEGG R07105; MetaNetX MNXR110813

13. alcophosphamide:NAD+ oxidoreductase (rxn11809_c0), EC 1.1.1.1
   H+ + NADH + Aldophosphamide <=> NAD + Alcophosphamide  (cytosol)
   Genes: MAHDIM_12250
   KEGG R08281; MetaNetX MNXR111836

14. 2-phenyl-1,3-propanediol monocarbamate:NAD+ oxidoreductase (rxn11834_c0), EC 1.1.1.1
   NAD + 2-Phenyl-1,3-propanediol monocarbamate <=> H+ + NADH + 3-Carbamoyl-2-phenylpropionaldehyde  (cytosol)
   Genes: MAHDIM_12250
   KEGG R08306; MetaNetX MNXR111858

15. 4-hydroxy-5-phenyltetrahydro-1,3-oxazin-2-one:NAD+ oxidoreductase (rxn11838_c0), EC 1.1.1.1
   NAD + 4-Hydroxy-5-phenyltetrahydro-1,3-oxazin-2-one <=> H+ + NADH + 5-Phenyl-1,3-oxazinane-2,4-dione  (cytosol)
   Genes: MAHDIM_12250
   KEGG R08310; MetaNetX MNXR111862

16. trans-3-Chloro-2-propene-1-ol:NAD+ oxidoreductase (rxn14054_c0), EC 1.1.1.1
   NAD + trans-3-Chloro-2-propene-1-ol <=> H+ + NADH + 3-Chloroallyl aldehyde  (cytosol)
   Genes: MAHDIM_12250
   KEGG R05233; MetaNetX MNXR109409

17. cis-3-Chloro-2-propene-1-ol:NAD+ oxidoreductase (rxn14089_c0), EC 1.1.1.1
   NAD + cis-3-Chloro-2-propene-1-ol <=> H+ + NADH + cis-3-Chloroallyl aldehyde  (cytosol)
   Genes: MAHDIM_12250
   KEGG R05234; MetaNetX MNXR109410